Pentose and glucuronate interconversions in Lactiplantibacillus plantarum
Subsystem of Lactobacillus plantarum strain Nizo2258 (Tjmoutinho/Lactobacillus), a genome-scale metabolic model of Lactiplantibacillus plantarum. It holds 8 reactions and 11 genes.
The model file names no subsystems; reactions are grouped by the subsystem or pathway that their identifiers have in BiGG, VMH, KEGG or MetaCyc, so a group may be only a fragment of its pathway.

1. Xylitol:NAD+ 2-oxidoreductase (D-xylulose-forming) (rxn01385_c), EC 1.1.1.9
   NAD + Xylitol <-> NADH + H+ + D-Lyxulose  (cytosol)
   Genes: 1590_._233_._peg_._2415

2. D-xylose aldose-ketose-isomerase (rxn01044_c), EC 5.3.1.5
   Xylose <-> D-Lyxulose  (cytosol)
   Genes: 1590_._233_._peg_._77

3. ATP:D-ribulose 5-phosphotransferase (rxn01114_c), EC 2.7.1.16, 2.7.1.47
   ATP + D-Ribulose <-> ADP + H+ + D-Ribulose5-phosphate  (cytosol)
   Genes: 1590_._233_._peg_._3131

4. UTP:alpha-D-glucose-1-phosphate uridylyltransferase (rxn00213_c), EC 2.7.7.9
   UTP + Glucose-1-phosphate <-> PPi + UDP-glucose  (cytosol)
   Genes: 1590_._233_._peg_._1067

5. L-ribulose-5-phosphate 3-epimerase (rxn02321_c), EC 5.-.-.-, 5.1.3.1, 5.1.3.22
   L-ribulose-5-phosphate <-> L-Xylulose 5-phosphate  (cytosol)
   Genes: 1590_._233_._peg_._1128 or 1590_._233_._peg_._513

6. L-Arabitol:NADP+ 1-oxidoreductase (rxn01291_c), EC 1.1.1.21
   NADP + L-Lyxitol <-> NADPH + H+ + L-Arabinose  (cytosol)
   Genes: 1590_._233_._peg_._2866 or 1590_._233_._peg_._3153

7. L-Arabinose aldose-ketose-isomerase (rxn01292_c), EC 5.3.1.4
   L-Arabinose <-> L-Ribulose  (cytosol)
   Genes: 1590_._233_._peg_._183

8. L-xylulose 1-phosphate glycolaldehyde-lyase (glycerone-phosphate-forming) (rxn01308_c), EC 4.1.2.19
   L-Xylulose 1-phosphate <-> Glycerone-phosphate + Glycolaldehyde  (cytosol)
   Genes: 1590_._233_._peg_._2039 or 1590_._233_._peg_._2273

Genes: 1590_._233_._peg_._2415, 1590_._233_._peg_._3131, 1590_._233_._peg_._183, 1590_._233_._peg_._77, 1590_._233_._peg_._1067, 1590_._233_._peg_._1128, 1590_._233_._peg_._513, 1590_._233_._peg_._2866, 1590_._233_._peg_._3153, 1590_._233_._peg_._2039, 1590_._233_._peg_._2273